TBepi2754 (celawson87/reverseEcology): Propanoate metabolism
Organism: an organism or community that the file does not name
3 reactions and 1 gene.
The model file names no subsystems; reactions are grouped by the subsystem or pathway that their identifiers have in BiGG, VMH, KEGG or MetaCyc, so a group may be only a fragment of its pathway.

1. Propinol adenylate:CoA ligase (AMP-forming), EC 6.2.1.1, 6.2.1.17
   Propionyladenylate + CoA => Propionyl-CoA + AMP  (cytosol)
   Genes: TBepi2754_CDS_1798

2. Propanoate:CoA ligase (ADP-forming), EC 6.2.1.13
   CoA + ATP + Propionate <=> Propionyl-CoA + Phosphate + ADP  (cytosol)
   Genes: unknown gene and TBepi2754_CDS_1798

3. Propanoate:CoA ligase (AMP-forming), EC 6.2.1.1, 6.2.1.17
   Propionyladenylate + PPi => H+ + Propionate + ATP  (cytosol)
   Genes: TBepi2754_CDS_1798